# Biosynthesis of cofactors - Cronobacter universalis (part 1 of 2)
KEGG pathway cui01240
Organism: Cronobacter universalis (Prokaryotes > Bacteria > Enterobacteria > Cronobacter)
Projected from a reference pathway through KEGG orthologs, so not all of it need apply to this organism.
Only part of this genome's gene assignments is listed here.
Class: Pathway map

Heme biosynthesis, plants and bacteria, glutamate => heme (module M00121, complete in this genome)
1. L-Glutamate => L-Glutamyl-tRNA(Glu). tRNA(Glu) + L-Glutamate + ATP <=> L-Glutamyl-tRNA(Glu) + Diphosphate + AMP (R05578, EC 6.1.1.17). Catalysed by glutamyl-tRNA synthetase: gltX (AFK65_14150).
2. L-Glutamyl-tRNA(Glu) => (S)-4-Amino-5-oxopentanoate. L-Glutamyl-tRNA(Glu) + NADPH + H+ <=> (S)-4-Amino-5-oxopentanoate + tRNA(Glu) + NADP+ (R04109, EC 1.2.1.70). Catalysed by glutamyl-tRNA reductase: hemA (AFK65_11445).
3. (S)-4-Amino-5-oxopentanoate => 5-Aminolevulinate. 5-Aminolevulinate <=> (S)-4-Amino-5-oxopentanoate (R02272, EC 5.4.3.8). Catalysed by glutamate-1-semialdehyde 2,1-aminomutase: AFK65_03875.
4. 5-Aminolevulinate => Porphobilinogen. 2 5-Aminolevulinate <=> Porphobilinogen + 2 H2O (R00036, EC 4.2.1.24). Catalysed by porphobilinogen synthase: AFK65_04690.
5. Porphobilinogen => Hydroxymethylbilane. 4 Porphobilinogen + H2O <=> Hydroxymethylbilane + 4 Ammonia (R00084, EC 2.5.1.61). Catalysed by hydroxymethylbilane synthase: hemC (AFK65_01280).
6. Hydroxymethylbilane => Uroporphyrinogen III. Hydroxymethylbilane <=> Uroporphyrinogen III + H2O (R03165, EC 4.2.1.75). Catalysed by uroporphyrinogen-III synthase: hemD (AFK65_01275).
7. Uroporphyrinogen III => Coproporphyrinogen III. Uroporphyrinogen III <=> Coproporphyrinogen III + 4 CO2 (R03197, EC 4.1.1.37). Catalysed by uroporphyrinogen decarboxylase: hemE (AFK65_01665).
8. Coproporphyrinogen III => Protoporphyrinogen IX. Coproporphyrinogen III + Oxygen <=> Protoporphyrinogen IX + 2 CO2 + 2 H2O (R03220, EC 1.3.3.3). Catalysed by coproporphyrinogen III oxidase: AFK65_14275. Alternatively: Coproporphyrinogen III + 2 S-Adenosyl-L-methionine <=> Protoporphyrinogen IX + 2 CO2 + 2 L-Methionine + 2 5'-Deoxyadenosine (R06895, EC 1.3.98.3). Catalysed by oxygen-independent coproporphyrinogen III oxidase: AFK65_19655.
9. Protoporphyrinogen IX => Protoporphyrin. Protoporphyrinogen IX + 3 Quinone <=> Protoporphyrin + 3 Hydroquinone (R09489, EC 1.3.5.3). Catalysed by menaquinone-dependent protoporphyrinogen oxidase: hemG (AFK65_01495).
10. Protoporphyrin => Heme. Protoporphyrin + Fe2+ <=> Heme + 2 H+ (R00310, EC 4.98.1.1). Catalysed by protoporphyrin/coproporphyrin ferrochelatase: AFK65_05305.

Pimeloyl-ACP biosynthesis, BioC-BioH pathway, malonyl-ACP => pimeloyl-ACP (module M00572, complete in this genome)
1. Malonyl-[acyl-carrier protein] => Malonyl-[acp] methyl ester. S-Adenosyl-L-methionine + Malonyl-[acyl-carrier protein] <=> S-Adenosyl-L-homocysteine + Malonyl-[acp] methyl ester (R09543, EC 2.1.1.197). Catalysed by malonyl-CoA O-methyltransferase: AFK65_06325.
2. Malonyl-[acp] methyl ester => 3-Ketoglutaryl-[acp] methyl ester. Malonyl-[acp] methyl ester + Malonyl-[acyl-carrier protein] <=> 3-Ketoglutaryl-[acp] methyl ester + CO2 + Acyl-carrier protein (R10115, EC 2.3.1.179, 2.3.1.41). Catalysed by 3-oxoacyl-[acyl-carrier-protein] synthase I: AFK65_13890; 3-oxoacyl-[acyl-carrier-protein] synthase II: AFK65_07735.
3. 3-Ketoglutaryl-[acp] methyl ester => 3-Hydroxyglutaryl-[acp] methyl ester. 3-Ketoglutaryl-[acp] methyl ester + NADPH + H+ <=> 3-Hydroxyglutaryl-[acp] methyl ester + NADP+ (R10116, EC 1.1.1.100). Catalysed by 3-oxoacyl-[acyl-carrier protein] reductase: fabG (AFK65_07725), AFK65_12380, AFK65_12385.
4. 3-Hydroxyglutaryl-[acp] methyl ester => Enoylglutaryl-[acp] methyl ester. 3-Hydroxyglutaryl-[acp] methyl ester <=> Enoylglutaryl-[acp] methyl ester + H2O (R10117, EC 4.2.1.59). Catalysed by 3-hydroxyacyl-[acyl-carrier-protein] dehydratase: AFK65_03990.
5. Enoylglutaryl-[acp] methyl ester => Glutaryl-[acp] methyl ester. Enoylglutaryl-[acp] methyl ester + NADPH + H+ <=> Glutaryl-[acp] methyl ester + NADP+ (R10118, EC 1.3.1.10). Catalysed by enoyl-[acyl-carrier protein] reductase I: AFK65_10970.
6. Glutaryl-[acp] methyl ester => 3-Ketopimeloyl-[acp] methyl ester. Glutaryl-[acp] methyl ester + Malonyl-[acyl-carrier protein] <=> 3-Ketopimeloyl-[acp] methyl ester + CO2 + Acyl-carrier protein (R10119, EC 2.3.1.179, 2.3.1.41). Catalysed by 3-oxoacyl-[acyl-carrier-protein] synthase I: AFK65_13890; 3-oxoacyl-[acyl-carrier-protein] synthase II: AFK65_07735.
7. 3-Ketopimeloyl-[acp] methyl ester => 3-Hydroxypimeloyl-[acp] methyl ester. 3-Ketopimeloyl-[acp] methyl ester + NADPH + H+ <=> 3-Hydroxypimeloyl-[acp] methyl ester + NADP+ (R10120, EC 1.1.1.100). Catalysed by 3-oxoacyl-[acyl-carrier protein] reductase: fabG, AFK65_12380, AFK65_12385.
8. 3-Hydroxypimeloyl-[acp] methyl ester => Enoylpimeloyl-[acp] methyl ester. 3-Hydroxypimeloyl-[acp] methyl ester <=> Enoylpimeloyl-[acp] methyl ester + H2O (R10121, EC 4.2.1.59). Catalysed by 3-hydroxyacyl-[acyl-carrier-protein] dehydratase: AFK65_03990.
9. Enoylpimeloyl-[acp] methyl ester => Pimeloyl-[acyl-carrier protein] methyl ester. Enoylpimeloyl-[acp] methyl ester + NADPH + H+ <=> Pimeloyl-[acyl-carrier protein] methyl ester + NADP+ (R10122, EC 1.3.1.10). Catalysed by enoyl-[acyl-carrier protein] reductase I: AFK65_10970.
10. Pimeloyl-[acyl-carrier protein] methyl ester => Pimeloyl-[acyl-carrier protein]. Pimeloyl-[acyl-carrier protein] methyl ester + H2O <=> Pimeloyl-[acyl-carrier protein] + Methanol (R09725, EC 3.1.1.85). Catalysed by pimeloyl-[acyl-carrier protein] methyl ester esterase: AFK65_18370.

Riboflavin biosynthesis, plants and bacteria, GTP => riboflavin/FMN/FAD (module M00125, complete in this genome)
1. GTP => 2,5-Diamino-6-(5-phospho-D-ribosylamino)pyrimidin-4(3H)-one. GTP + 4 H2O <=> Formate + 2,5-Diamino-6-(5-phospho-D-ribosylamino)pyrimidin-4(3H)-one + 2 Orthophosphate (R00425, EC 3.5.4.25). Catalysed by GTP cyclohydrolase II: ribA (AFK65_11050).
2. 2,5-Diamino-6-(5-phospho-D-ribosylamino)pyrimidin-4(3H)-one => 5-Amino-6-(5'-phosphoribosylamino)uracil. 2,5-Diamino-6-(5-phospho-D-ribosylamino)pyrimidin-4(3H)-one + H2O <=> 5-Amino-6-(5'-phosphoribosylamino)uracil + Ammonia (R03459, EC 3.5.4.26). Catalysed by diaminohydroxyphosphoribosylaminopyrimidine deaminase / 5-amino-6-(5-phosphoribosylamino)uracil reductase: ribD (AFK65_04910).
3. 5-Amino-6-(5'-phosphoribosylamino)uracil => 5-Amino-6-(5'-phospho-D-ribitylamino)uracil. 5-Amino-6-(5'-phospho-D-ribitylamino)uracil + NADP+ <=> 5-Amino-6-(5'-phosphoribosylamino)uracil + NADPH + H+ (R03458, EC 1.1.1.193). Catalysed by diaminohydroxyphosphoribosylaminopyrimidine deaminase / 5-amino-6-(5-phosphoribosylamino)uracil reductase: ribD.
4. 5-Amino-6-(5'-phospho-D-ribitylamino)uracil => 5-Amino-6-(1-D-ribitylamino)uracil. 5-Amino-6-(5'-phospho-D-ribitylamino)uracil + H2O <=> 5-Amino-6-(1-D-ribitylamino)uracil + Orthophosphate (R07280, EC 3.1.3.104). Catalysed by FMN hydrolase / 5-amino-6-(5-phospho-D-ribitylamino)uracil phosphatase: AFK65_06650; FMN hydrolase / 5-amino-6-(5-phospho-D-ribitylamino)uracil phosphatase: AFK65_01315.
5. New starting compound: D-Ribulose 5-phosphate => L-3,4-Dihydroxybutan-2-one 4-phosphate. D-Ribulose 5-phosphate <=> L-3,4-Dihydroxybutan-2-one 4-phosphate + Formate (R07281, EC 4.1.99.12). Catalysed by 3,4-dihydroxy 2-butanone 4-phosphate synthase: ribB (AFK65_16290).
6. 5-Amino-6-(1-D-ribitylamino)uracil + L-3,4-Dihydroxybutan-2-one 4-phosphate => 6,7-Dimethyl-8-(D-ribityl)lumazine. 5-Amino-6-(1-D-ribitylamino)uracil + L-3,4-Dihydroxybutan-2-one 4-phosphate <=> 6,7-Dimethyl-8-(D-ribityl)lumazine + 2 H2O + Orthophosphate (R04457, EC 2.5.1.78). Catalysed by 6,7-dimethyl-8-ribityllumazine synthase: ribH (AFK65_04915).
7. 6,7-Dimethyl-8-(D-ribityl)lumazine => Riboflavin. 2 6,7-Dimethyl-8-(D-ribityl)lumazine <=> Riboflavin + 5-Amino-6-(1-D-ribitylamino)uracil (R00066, EC 2.5.1.9). Catalysed by riboflavin synthase: AFK65_08880.
8. Riboflavin => FMN. ATP + Riboflavin <=> ADP + FMN (R00549, EC 2.7.1.26). Catalysed by riboflavin kinase / FMN adenylyltransferase: AFK65_03320.
9. FMN => FAD. ATP + FMN <=> Diphosphate + FAD (R00161, EC 2.7.7.2). Catalysed by riboflavin kinase / FMN adenylyltransferase: AFK65_03320.

Menaquinone biosynthesis, chorismate (+ polyprenyl-PP) => menaquinol (module M00116, complete in this genome)
1. Chorismate <=> Isochorismate (R01717, EC 5.4.4.2). Catalysed by menaquinone-specific isochorismate synthase: AFK65_13625.
2. Isochorismate => 2-Succinyl-5-enolpyruvyl-6-hydroxy-3-cyclohexene-1-carboxylate. Isochorismate + 2-Oxoglutarate <=> 2-Succinyl-5-enolpyruvyl-6-hydroxy-3-cyclohexene-1-carboxylate + CO2 (R08165, EC 2.2.1.9). Catalysed by 2-succinyl-5-enolpyruvyl-6-hydroxy-3-cyclohexene-1-carboxylate synthase: AFK65_13620.
3. 2-Succinyl-5-enolpyruvyl-6-hydroxy-3-cyclohexene-1-carboxylate => (1R,6R)-6-Hydroxy-2-succinylcyclohexa-2,4-diene-1-carboxylate. 2-Succinyl-5-enolpyruvyl-6-hydroxy-3-cyclohexene-1-carboxylate <=> (1R,6R)-6-Hydroxy-2-succinylcyclohexa-2,4-diene-1-carboxylate + Pyruvate (R08166, EC 4.2.99.20). Catalysed by 2-succinyl-6-hydroxy-2,4-cyclohexadiene-1-carboxylate synthase: AFK65_13615.
4. (1R,6R)-6-Hydroxy-2-succinylcyclohexa-2,4-diene-1-carboxylate => 2-Succinylbenzoate. 2-Succinylbenzoate + H2O <=> (1R,6R)-6-Hydroxy-2-succinylcyclohexa-2,4-diene-1-carboxylate (R04031, EC 4.2.1.113). Catalysed by o-succinylbenzoate synthase: AFK65_13605.
5. 2-Succinylbenzoate => 2-Succinylbenzoyl-CoA. ATP + 2-Succinylbenzoate + CoA <=> AMP + Diphosphate + 2-Succinylbenzoyl-CoA (R04030, EC 6.2.1.26). Catalysed by o-succinylbenzoate---CoA ligase: AFK65_13600.
6. 2-Succinylbenzoyl-CoA => 1,4-Dihydroxy-2-naphthoyl-CoA. 2-Succinylbenzoyl-CoA <=> 1,4-Dihydroxy-2-naphthoyl-CoA + H2O (R07263, EC 4.1.3.36). Catalysed by naphthoate synthase: AFK65_13610.
7. 1,4-Dihydroxy-2-naphthoyl-CoA => 1,4-Dihydroxy-2-naphthoate. 1,4-Dihydroxy-2-naphthoyl-CoA + H2O <=> 1,4-Dihydroxy-2-naphthoate + CoA (R07262, EC 3.1.2.28). Catalysed by 1,4-dihydroxy-2-naphthoyl-CoA hydrolase: AFK65_08520.
8. 1,4-Dihydroxy-2-naphthoate + all-trans-Polyprenyl diphosphate => Demethylmenaquinol. all-trans-Polyprenyl diphosphate + 1,4-Dihydroxy-2-naphthoate <=> Demethylmenaquinol + Diphosphate + CO2 (R10757, EC 2.5.1.74). Catalysed by 1,4-dihydroxy-2-naphthoate polyprenyltransferase: AFK65_00645.
9. Demethylmenaquinol => Menaquinol. Demethylmenaquinol + S-Adenosyl-L-methionine <=> Menaquinol + S-Adenosyl-L-homocysteine (R09736, EC 2.1.1.163). Catalysed by demethylmenaquinone methyltransferase / 2-methoxy-6-polyprenyl-1,4-benzoquinol methylase: ubiE (AFK65_01410).

Ubiquinone biosynthesis, prokaryotes, chorismate (+ polyprenyl-PP) => ubiquinol (module M00117, complete in this genome)
1. Chorismate <=> 4-Hydroxybenzoate. 4-Hydroxybenzoate + Pyruvate <=> Chorismate (R01302, EC 4.1.3.40). Catalysed by chorismate lyase: ubiC (AFK65_17640).
2. 4-Hydroxybenzoate + all-trans-Polyprenyl diphosphate => 4-Hydroxy-3-polyprenylbenzoate. all-trans-Polyprenyl diphosphate + 4-Hydroxybenzoate <=> 4-Hydroxy-3-polyprenylbenzoate + Diphosphate (R05000, EC 2.5.1.39). Catalysed by 4-hydroxybenzoate polyprenyltransferase: ubiA (AFK65_17635).
3. 4-Hydroxy-3-polyprenylbenzoate => 2-Polyprenylphenol. 2-Polyprenylphenol + CO2 <=> 4-Hydroxy-3-polyprenylbenzoate (R04985, EC 4.1.1.98). Catalysed by 4-hydroxy-3-polyprenylbenzoate decarboxylase: AFK65_01455; flavin prenyltransferase: AFK65_13830, AFK65_15375.
4. 2-Polyprenylphenol => 2-Polyprenyl-6-hydroxyphenol. 2-Polyprenylphenol + NADPH + H+ + Oxygen <=> 2-Polyprenyl-6-hydroxyphenol + NADP+ + H2O (R08768, EC 1.14.13.240). Catalysed by 2-polyprenylphenol 6-hydroxylase: AFK65_15985.
5. 2-Polyprenyl-6-hydroxyphenol => 2-Polyprenyl-6-methoxyphenol. 2-Polyprenyl-6-hydroxyphenol + S-Adenosyl-L-methionine <=> 2-Polyprenyl-6-methoxyphenol + S-Adenosyl-L-homocysteine (R08769, EC 2.1.1.222). Catalysed by 2-polyprenyl-6-hydroxyphenyl methylase / 3-demethylubiquinone-9 3-methyltransferase: AFK65_13535.
6. 2-Polyprenyl-6-methoxyphenol => 2-Methoxy-6-all-trans-polyprenyl-1,4-benzoquinol. 2-Polyprenyl-6-methoxyphenol + Oxygen <=> 2-Methoxy-6-all-trans-polyprenyl-1,4-benzoquinol + H2O (R12658, EC 1.14.13.-). Catalysed by 2-octaprenyl-6-methoxyphenol hydroxylase: AFK65_15990.
7. 2-Methoxy-6-all-trans-polyprenyl-1,4-benzoquinol => 5-Methoxy-2-methyl-3-(all-trans-polyprenyl)benzene-1,4-diol. S-Adenosyl-L-methionine + 2-Methoxy-6-all-trans-polyprenyl-1,4-benzoquinol <=> S-Adenosyl-L-homocysteine + 5-Methoxy-2-methyl-3-(all-trans-polyprenyl)benzene-1,4-diol (R09737, EC 2.1.1.201). Catalysed by demethylmenaquinone methyltransferase / 2-methoxy-6-polyprenyl-1,4-benzoquinol methylase: ubiE.
8. 5-Methoxy-2-methyl-3-(all-trans-polyprenyl)benzene-1,4-diol => 3-Demethylubiquinol. 5-Methoxy-2-methyl-3-(all-trans-polyprenyl)benzene-1,4-diol + Reduced acceptor + Oxygen <=> 3-Demethylubiquinol + Acceptor + H2O (R12067, EC 1.14.99.60). Catalysed by 3-demethoxyubiquinol 3-hydroxylase: ubiF (AFK65_05870).
9. 3-Demethylubiquinol => Ubiquinol. S-Adenosyl-L-methionine + 3-Demethylubiquinol <=> S-Adenosyl-L-homocysteine + Ubiquinol (R12657, EC 2.1.1.64). Catalysed by 2-polyprenyl-6-hydroxyphenyl methylase / 3-demethylubiquinone-9 3-methyltransferase: AFK65_13535.

Thiamine biosynthesis, prokaryotes, AIR (+ DXP/tyrosine) => TMP/TPP (module M00127, complete in this genome)
1. Sulfur-carrier protein => Adenylyl-[sulfur-carrier protein]. Sulfur-carrier protein + ATP <=> Adenylyl-[sulfur-carrier protein] + Diphosphate (R07459, EC 2.7.7.73). Catalysed by sulfur carrier protein ThiS adenylyltransferase: AFK65_01640.
2. Adenylyl-[sulfur-carrier protein] => Thiocarboxy-[sulfur-carrier protein]. [Enzyme]-S-sulfanylcysteine + Adenylyl-[sulfur-carrier protein] + Reduced acceptor <=> AMP + Thiocarboxy-[sulfur-carrier protein] + [Enzyme]-cysteine + Acceptor (R07461, EC 2.8.1.4). Catalysed by tRNA uracil 4-sulfurtransferase: AFK65_04955.
3. New starting compound: L-Tyrosine => Iminoglycine. L-Tyrosine + S-Adenosyl-L-methionine + Reduced acceptor <=> Iminoglycine + 4-Cresol + 5'-Deoxyadenosine + L-Methionine + Acceptor (R10246, EC 4.1.99.19). Catalysed by 2-iminoacetate synthase: thiH (AFK65_01625).
4. 1-Deoxy-D-xylulose 5-phosphate + Iminoglycine + Thiocarboxy-[sulfur-carrier protein] => 2-[(2R,5Z)-2-Carboxy-4-methylthiazol-5(2H)-ylidene]ethyl phosphate. 1-Deoxy-D-xylulose 5-phosphate + Iminoglycine + Thiocarboxy-[sulfur-carrier protein] <=> 2-[(2R,5Z)-2-Carboxy-4-methylthiazol-5(2H)-ylidene]ethyl phosphate + Sulfur-carrier protein + 2 H2O (R10247, EC 2.8.1.10). Catalysed by thiazole synthase: AFK65_01630.
5. 2-[(2R,5Z)-2-Carboxy-4-methylthiazol-5(2H)-ylidene]ethyl phosphate => 2-(2-Carboxy-4-methylthiazol-5-yl)ethyl phosphate. Reaction R09977.
6. New starting compound: Aminoimidazole ribotide => 4-Amino-2-methyl-5-(phosphooxymethyl)pyrimidine. Aminoimidazole ribotide + S-Adenosyl-L-methionine <=> 4-Amino-2-methyl-5-(phosphooxymethyl)pyrimidine + 5'-Deoxyadenosine + L-Methionine + Formate + CO (R03472, EC 4.1.99.17). Catalysed by phosphomethylpyrimidine synthase: AFK65_01650.
7. 4-Amino-2-methyl-5-(phosphooxymethyl)pyrimidine => 4-Amino-5-hydroxymethyl-2-methylpyrimidine diphosphate. ATP + 4-Amino-2-methyl-5-(phosphooxymethyl)pyrimidine <=> ADP + 4-Amino-5-hydroxymethyl-2-methylpyrimidine diphosphate (R04509, EC 2.7.4.7). Catalysed by hydroxymethylpyrimidine/phosphomethylpyrimidine kinase: AFK65_13060.
8. 4-Amino-5-hydroxymethyl-2-methylpyrimidine diphosphate + 2-(2-Carboxy-4-methylthiazol-5-yl)ethyl phosphate => Thiamin monophosphate. 4-Amino-5-hydroxymethyl-2-methylpyrimidine diphosphate + 2-(2-Carboxy-4-methylthiazol-5-yl)ethyl phosphate <=> Thiamin monophosphate + Diphosphate + CO2 (R10712, EC 2.5.1.3). Catalysed by thiamine-phosphate pyrophosphorylase: AFK65_01645.
9. Thiamin monophosphate => Thiamin diphosphate. ATP + Thiamin monophosphate <=> ADP + Thiamin diphosphate (R00617, EC 2.7.4.16). Catalysed by thiamine-monophosphate kinase: AFK65_04925.

Siroheme biosynthesis, glutamyl-tRNA => siroheme (module M00846, complete in this genome)
1. L-Glutamyl-tRNA(Glu) => (S)-4-Amino-5-oxopentanoate. Reaction R04109 (hemA), as in step 2 of module M00121.
2. (S)-4-Amino-5-oxopentanoate => 5-Aminolevulinate. Reaction R02272 (AFK65_03875), as in step 3 of module M00121.
3. 5-Aminolevulinate => Porphobilinogen. Reaction R00036 (AFK65_04690), as in step 4 of module M00121.
4. Porphobilinogen => Hydroxymethylbilane. Reaction R00084 (hemC), as in step 5 of module M00121.
5. Hydroxymethylbilane => Uroporphyrinogen III. Reaction R03165 (hemD), as in step 6 of module M00121.
6. Uroporphyrinogen III => Precorrin 2. 2 S-Adenosyl-L-methionine + Uroporphyrinogen III <=> 2 S-Adenosyl-L-homocysteine + Precorrin 2 (R03194, EC 2.1.1.107). Catalysed by uroporphyrin-III C-methyltransferase / precorrin-2 dehydrogenase / sirohydrochlorin ferrochelatase: AFK65_15465, cysG (AFK65_18200); uroporphyrin-III C-methyltransferase: AFK65_01270.
7. Precorrin 2 => Sirohydrochlorin. Precorrin 2 + NAD+ <=> Sirohydrochlorin + NADH + H+ (R03947, EC 1.3.1.76). Catalysed by uroporphyrin-III C-methyltransferase / precorrin-2 dehydrogenase / sirohydrochlorin ferrochelatase: AFK65_15465, cysG.
8. Sirohydrochlorin => Siroheme. Siroheme + 2 H+ <=> Fe2+ + Sirohydrochlorin (R02864, EC 4.99.1.4). Catalysed by uroporphyrin-III C-methyltransferase / precorrin-2 dehydrogenase / sirohydrochlorin ferrochelatase: AFK65_15465, cysG.

Tetrahydrofolate biosynthesis, GTP => THF (module M00126, complete in this genome)
1. GTP => Formamidopyrimidine nucleoside triphosphate. GTP + H2O <=> Formamidopyrimidine nucleoside triphosphate (R00428, EC 3.5.4.16). Catalysed by GTP cyclohydrolase IA: folE (AFK65_13270).
2. Formamidopyrimidine nucleoside triphosphate => 2,5-Diaminopyrimidine nucleoside triphosphate. Formamidopyrimidine nucleoside triphosphate + H2O <=> 2,5-Diaminopyrimidine nucleoside triphosphate + Formate (R05046, EC 3.5.4.16). Catalysed by GTP cyclohydrolase IA: folE.
3. 2,5-Diaminopyrimidine nucleoside triphosphate <=> 2,5-Diamino-6-(5'-triphosphoryl-3',4'-trihydroxy-2'-oxopentyl)-amino-4-oxopyrimidine (R05048, EC 3.5.4.16). Catalysed by GTP cyclohydrolase IA: folE.
4. 2,5-Diamino-6-(5'-triphosphoryl-3',4'-trihydroxy-2'-oxopentyl)-amino-4-oxopyrimidine => 7,8-Dihydroneopterin 3'-triphosphate. 7,8-Dihydroneopterin 3'-triphosphate + H2O <=> 2,5-Diamino-6-(5'-triphosphoryl-3',4'-trihydroxy-2'-oxopentyl)-amino-4-oxopyrimidine (R04639, EC 3.5.4.16). Catalysed by GTP cyclohydrolase IA: folE.
5. 7,8-Dihydroneopterin 3'-triphosphate => Dihydroneopterin phosphate. 7,8-Dihydroneopterin 3'-triphosphate + H2O <=> Dihydroneopterin phosphate + Diphosphate (R04638, EC 3.6.1.67). Catalysed by dihydroneopterin triphosphate diphosphatase: nudB (AFK65_12000).
6. Dihydroneopterin phosphate => 7,8-Dihydroneopterin. Reaction R04621.
7. 7,8-Dihydroneopterin => 6-(Hydroxymethyl)-7,8-dihydropterin. 7,8-Dihydroneopterin <=> Glycolaldehyde + 6-(Hydroxymethyl)-7,8-dihydropterin (R03504, EC 4.1.2.25). Catalysed by 7,8-dihydroneopterin aldolase/epimerase/oxygenase: folB (AFK65_16330).
8. 6-(Hydroxymethyl)-7,8-dihydropterin => 6-Hydroxymethyl-7,8-dihydropterin diphosphate. ATP + 6-(Hydroxymethyl)-7,8-dihydropterin <=> AMP + 6-Hydroxymethyl-7,8-dihydropterin diphosphate (R03503, EC 2.7.6.3). Catalysed by 2-amino-4-hydroxy-6-hydroxymethyldihydropteridine diphosphokinase: AFK65_03815.
9. From the product of step 7: 6-(Hydroxymethyl)-7,8-dihydropterin => Dihydropteroate. 6-(Hydroxymethyl)-7,8-dihydropterin + 4-Aminobenzoate <=> Dihydropteroate + H2O (R03066, EC 2.5.1.15). Catalysed by dihydropteroate synthase: folP (AFK65_02155).
10. From the product of step 8: 6-Hydroxymethyl-7,8-dihydropterin diphosphate => Dihydropteroate. 6-Hydroxymethyl-7,8-dihydropterin diphosphate + 4-Aminobenzoate <=> Diphosphate + Dihydropteroate (R03067, EC 2.5.1.15). Catalysed by dihydropteroate synthase: folP.
11. Dihydropteroate => Dihydrofolate. ATP + Dihydropteroate + L-Glutamate <=> ADP + Orthophosphate + Dihydrofolate (R02237, EC 6.3.2.12, 6.3.2.17). Catalysed by dihydrofolate synthase / folylpolyglutamate synthase: AFK65_13850.
12. Dihydrofolate <=> Tetrahydrofolate. Tetrahydrofolate + NAD+ <=> Dihydrofolate + NADH + H+ (R00936, EC 1.5.1.3). Catalysed by dihydrofolate reductase: folA (AFK65_03400). Alternatively: Tetrahydrofolate + NADP+ <=> Dihydrofolate + NADPH + H+ (R00939, EC 1.5.1.3). Catalysed by dihydrofolate reductase: folA.

Pyridoxal phosphate biosynthesis, erythrose-4P => pyridoxal-P (module M00124, complete in this genome)
1. D-Erythrose 4-phosphate <=> 4-Phospho-D-erythronate. D-Erythrose 4-phosphate + NAD+ + H2O <=> 4-Phospho-D-erythronate + NADH + H+ (R01825, EC 1.2.1.72). Catalysed by D-erythrose 4-phosphate dehydrogenase: gapA (AFK65_16055).
2. 4-Phospho-D-erythronate <=> 2-Oxo-3-hydroxy-4-phosphobutanoate. 4-Phospho-D-erythronate + NAD+ <=> 2-Oxo-3-hydroxy-4-phosphobutanoate + NADH + H+ (R04210, EC 1.1.1.290). Catalysed by erythronate-4-phosphate dehydrogenase: AFK65_13875.
